A KEGG organism pathway
Organism: Rhizobium etli CIAT 652 (Prokaryotes > Bacteria > Alphaproteobacteria > Rhizobium)
Projected from a reference pathway through KEGG orthologs, so not all of it need apply to this organism.

[Reaction sequence 1]
1) L-Serine <=> O-Acetyl-L-serine. L-Serine + Acetyl-CoA <=> O-Acetyl-L-serine + CoA (R00586, EC 2.3.1.30). Catalysed by serine O-acetyltransferase: cysE2 (RHECIAT_CH0003896), cysE1 (RHECIAT_CH0001996).
2) O-Acetyl-L-serine + Hydrogen sulfide => L-Cysteine. O-Acetyl-L-serine + Hydrogen sulfide <=> L-Cysteine + Acetate (R00897, EC 2.5.1.47). Catalysed by cysteine synthase: cysK1 (RHECIAT_CH0000364), cysK2 (RHECIAT_CH0001863).

[Reaction sequence 2 (genes listed for only part of it)]
1) L-Aspartate => 4-Phospho-L-aspartate. ATP + L-Aspartate <=> ADP + 4-Phospho-L-aspartate (R00480, EC 2.7.2.4). Catalysed by aspartate kinase: lysC (RHECIAT_CH0004026).
2) 4-Phospho-L-aspartate => L-Aspartate 4-semialdehyde. L-Aspartate 4-semialdehyde + Orthophosphate + NADP+ <=> 4-Phospho-L-aspartate + NADPH + H+ (R02291, EC 1.2.1.11). Catalysed by aspartate-semialdehyde dehydrogenase: asd (RHECIAT_CH0004391).
3) L-Aspartate 4-semialdehyde <=> L-Homoserine. L-Homoserine + NAD+ <=> L-Aspartate 4-semialdehyde + NADH + H+ (R01773, EC 1.1.1.3). Catalysed by homoserine dehydrogenase: thrA (RHECIAT_CH0001964). Alternatively: L-Homoserine + NADP+ <=> L-Aspartate 4-semialdehyde + NADPH + H+ (R01775, EC 1.1.1.3). Catalysed by homoserine dehydrogenase: thrA.
4) L-Homoserine <=> O-Succinyl-L-homoserine. Succinyl-CoA + L-Homoserine <=> CoA + O-Succinyl-L-homoserine (R01777, EC 2.3.1.46). Catalysed by homoserine O-succinyltransferase/O-acetyltransferase: metA (RHECIAT_CH0004322).
5) O-Succinyl-L-homoserine => L-Cystathionine. Reaction R03260. No gene is listed for this step.
6) From the product of step 3: L-Homoserine => O-Phospho-L-homoserine. Reaction R01771. No gene is listed for this step.
7) O-Phospho-L-homoserine => L-Cystathionine. Reaction R13363. No gene is listed for this step.
8) L-Cystathionine => L-Homocysteine. L-Cystathionine + H2O <=> L-Homocysteine + Ammonia + Pyruvate (R01286, EC 4.4.1.13). Catalysed by cysteine-S-conjugate beta-lyase: metC (RHECIAT_CH0001992).
9) L-Homocysteine => L-Methionine. 5-Methyltetrahydrofolate + L-Homocysteine <=> Tetrahydrofolate + L-Methionine (R00946, EC 2.1.1.13). Catalysed by 5-methyltetrahydrofolate--homocysteine methyltransferase: metH (RHECIAT_CH0003056).

[Reaction sequence 3 (genes listed for only part of it)]
1) L-Methionine => S-Adenosyl-L-methionine. Orthophosphate + Diphosphate + S-Adenosyl-L-methionine <=> ATP + L-Methionine + H2O (R00177, EC 2.5.1.6). Catalysed by S-adenosylmethionine synthetase: metK (RHECIAT_CH0000410).
2) S-Adenosyl-L-methionine => S-Adenosyl-L-homocysteine. S-Adenosyl-L-methionine + DNA cytosine <=> S-Adenosyl-L-homocysteine + 5-Methylcytosine in DNA (R04858, EC 2.1.1.37). Catalysed by DNA (cytosine-5)-methyltransferase 1: RHECIAT_CH0003314.
3) S-Adenosyl-L-homocysteine => L-Homocysteine. S-Adenosyl-L-homocysteine + H2O <=> Adenosine + L-Homocysteine (R00192, EC 3.13.2.1). Catalysed by adenosylhomocysteinase: ahcY (RHECIAT_CH0000032).
4) L-Serine + L-Homocysteine => L-Cystathionine. Reaction R01290. No gene is listed for this step.

[Further reactions]
  5'-Methylthioadenosine => 5-Methylthio-D-ribose. 5'-Methylthioadenosine + H2O <=> Adenine + 5-Methylthio-D-ribose (R01401, EC 3.2.2.9). Catalysed by adenosylhomocysteine nucleosidase: pfs (RHECIAT_CH0000335).
  5'-Methylthioadenosine => S-Methyl-5-thio-D-ribose 1-phosphate. 5'-Methylthioadenosine + Orthophosphate <=> Adenine + S-Methyl-5-thio-D-ribose 1-phosphate (R01402, EC 2.4.2.28). Catalysed by purine-nucleoside/S-methyl-5'-thioadenosine phosphorylase / adenosine deaminase: RHECIAT_CH0003178.
  4-Methylthio-2-oxobutanoic acid => L-Methionine. 4-Methylthio-2-oxobutanoic acid + L-Glutamate <=> L-Methionine + 2-Oxoglutarate (R07396, EC 2.6.1.57). Catalysed by aromatic-amino-acid transaminase: RHECIAT_PC0000466.
  S-Adenosyl-L-homocysteine => S-Ribosyl-L-homocysteine. S-Adenosyl-L-homocysteine + H2O <=> S-Ribosyl-L-homocysteine + Adenine (R00194, EC 3.2.2.9). Catalysed by adenosylhomocysteine nucleosidase: pfs.
  L-Methionine => Methanethiol. L-Methionine + H2O <=> Methanethiol + Ammonia + 2-Oxobutanoate (R00654, EC 4.4.1.11). Catalysed by methionine-gamma-lyase: mdeAc (RHECIAT_PC0000024).
  Methanethiol => L-Methionine. O-Acetyl-L-homoserine + Methanethiol <=> L-Methionine + Acetate (R00651, EC 2.5.1.49). Catalysed by O-acetylhomoserine (thiol)-lyase: RHECIAT_CH0001647.
  S-Adenosyl-L-methionine => N-Acyl-L-homoserine lactone + 5'-Methylthioadenosine. Acyl-[acyl-carrier protein] + S-Adenosyl-L-methionine <=> Acyl-carrier protein + 5'-Methylthioadenosine + N-Acyl-L-homoserine lactone (R08940, EC 2.3.1.184). Catalysed by acyl homoserine lactone synthase: cinI (RHECIAT_CH0003073); acyl homoserine lactone synthase: raiI (RHECIAT_PC0000663).
  L-Homoserine => O-Acetyl-L-homoserine. Acetyl-CoA + L-Homoserine <=> CoA + O-Acetyl-L-homoserine (R01776, EC 2.3.1.31). Catalysed by homoserine O-succinyltransferase/O-acetyltransferase: metA.
  O-Acetyl-L-homoserine => L-Homocysteine. O-Acetyl-L-homoserine + Hydrogen sulfide <=> L-Homocysteine + Acetate (R01287, EC 2.5.1.49). Catalysed by O-acetylhomoserine (thiol)-lyase: RHECIAT_CH0001647.
  O-Acetyl-L-homoserine => L-Homocysteine. O-Acetyl-L-homoserine + Thiosulfate + Thioredoxin + H+ <=> L-Homocysteine + Sulfite + Thioredoxin disulfide + Acetate (R02026). Catalysed by O-acetylhomoserine (thiol)-lyase: RHECIAT_CH0001647.
  2-Oxobutanoate <=> (S)-2-Aminobutanoate. (S)-2-Aminobutanoate + 2-Oxoglutarate <=> 2-Oxobutanoate + L-Glutamate (R10991, EC 2.6.1.42). Catalysed by branched-chain amino acid aminotransferase: ilvE1 (RHECIAT_CH0001281), ilvE2 (RHECIAT_CH0002874).
  (S)-2-Aminobutanoate => gamma-L-Glutamyl-L-2-aminobutyrate. ATP + L-Glutamate + (S)-2-Aminobutanoate <=> ADP + Orthophosphate + gamma-L-Glutamyl-L-2-aminobutyrate (R10993, EC 6.3.2.2). Catalysed by glutamate---cysteine ligase: gshA (RHECIAT_CH0000888).
  gamma-L-Glutamyl-L-2-aminobutyrate => Ophthalmate. ATP + gamma-L-Glutamyl-L-2-aminobutyrate + Glycine <=> ADP + Orthophosphate + Ophthalmate (R10994, EC 6.3.2.3). Catalysed by glutathione synthase: gshB (RHECIAT_CH0000360).
  O-Succinyl-L-homoserine => L-Homocysteine. O-Succinyl-L-homoserine + Hydrogen sulfide <=> L-Homocysteine + Succinate (R01288, EC 2.5.1.-). Catalysed by O-succinylhomoserine sulfhydrylase: metZ (RHECIAT_CH0000596).
  L-Cysteine <=> Pyruvate. L-Cysteine + H2O <=> Hydrogen sulfide + Pyruvate + Ammonia (R00782, EC 4.4.1.13). Catalysed by cysteine-S-conjugate beta-lyase: metC.
  3-Sulfino-L-alanine => 3-Sulfinylpyruvate. 3-Sulfino-L-alanine + 2-Oxoglutarate <=> 3-Sulfinylpyruvate + L-Glutamate (R02619, EC 2.6.1.1). Catalysed by aspartate aminotransferase: aatAch (RHECIAT_CH0003154), aatAc (RHECIAT_PC0000620).
  Mercaptopyruvate => Pyruvate. Mercaptopyruvate + Thioredoxin <=> Hydrogen sulfide + Pyruvate + Thioredoxin disulfide (R03105, EC 2.8.1.2). Catalysed by thiosulfate/3-mercaptopyruvate sulfurtransferase: RHECIAT_PC0000749, sseA (RHECIAT_CH0001861).
  L-Cysteine <=> Mercaptopyruvate. L-Cysteine + 2-Oxoglutarate <=> Mercaptopyruvate + Glutamate (R00896, EC 2.6.1.1). Catalysed by aspartate aminotransferase: aatAch, aatAc.
  L-Cysteate <=> 3-Sulfopyruvate. L-Cysteate + 2-Oxoglutarate <=> 3-Sulfopyruvate + L-Glutamate (R02433, EC 2.6.1.1). Catalysed by aspartate aminotransferase: aatAch, aatAc.
  D-Cysteine => Pyruvate. D-Cysteine + H2O <=> Hydrogen sulfide + Ammonia + Pyruvate (R01874, EC 4.4.1.15). Catalysed by D-cysteine desulfhydrase: RHECIAT_PC0000806.
  L-Cystine => Thiocysteine. L-Cystine + H2O <=> Pyruvate + Ammonia + Thiocysteine (R02408, EC 4.4.1.13). Catalysed by cysteine-S-conjugate beta-lyase: metC.
  L-Serine => Dehydroalanine. L-Serine <=> Dehydroalanine + H2O (R00590, EC 4.3.1.17). Catalysed by L-serine dehydratase: sda (RHECIAT_CH0002303); L-serine/L-threonine ammonia-lyase: RHECIAT_CH0004382.
  O-Phospho-L-serine <=> 3-Phosphonooxypyruvate. O-Phospho-L-serine + 2-Oxoglutarate <=> 3-Phosphonooxypyruvate + L-Glutamate (R04173, EC 2.6.1.52). Catalysed by phosphoserine aminotransferase: serC (RHECIAT_CH0003694).
  3-Phosphonooxypyruvate <=> 3-Phospho-D-glycerate. 3-Phospho-D-glycerate + NAD+ <=> 3-Phosphonooxypyruvate + NADH + H+ (R01513, EC 1.1.1.95). Catalysed by D-3-phosphoglycerate dehydrogenase / 2-oxoglutarate reductase: serA (RHECIAT_CH0003693), RHECIAT_CH0002310.
  O-Phospho-L-serine => L-Cysteine. O-Phospho-L-serine + Hydrogen sulfide <=> L-Cysteine + Orthophosphate (R07274, EC 2.5.1.47). Catalysed by cysteine synthase: cysK1, cysK2.
  (2R)-3-Sulfolactate <=> 3-Sulfopyruvate. (2R)-3-Sulfolactate + NAD+ <=> 3-Sulfopyruvate + NADH + H+ (R07136, EC 1.1.1.37). Catalysed by malate dehydrogenase: mdh (RHECIAT_CH0004174).

[Compounds on the reference map, across all species]
S-Adenosyl-L-methionine; S-Adenosyl-L-homocysteine; Pyruvate; L-Alanine; L-Aspartate; Glutathione; Sulfate; L-Serine; L-Methionine; Sulfite; L-Cysteine; 2-Oxobutanoate; L-Homocysteine; 5'-Methylthioadenosine; 3-Phospho-D-glycerate; L-Homoserine; Hydrogen sulfide; Methanethiol; L-Aspartate 4-semialdehyde; L-Cystine; L-Cysteate; 3-Sulfino-L-alanine; D-Cysteine; Mercaptopyruvate; O-Acetyl-L-serine; O-Phospho-L-serine; O-Acetyl-L-homoserine; O-Phospho-L-homoserine; O-Succinyl-L-homoserine; S-Adenosylmethioninamine; 4-Methylthio-2-oxobutanoic acid; 1-Aminocyclopropane-1-carboxylate; L-Homocystine; Thiocysteine; Dehydroalanine; L-Cystathionine; (S)-2-Aminobutanoate; L-Methionine S-oxide; 4-Phospho-L-aspartate; 5-Methylthio-D-ribose; N-Formylmethionine; 3-Phosphonooxypyruvate; S-Inosyl-L-homocysteine; S-Ribosyl-L-homocysteine; S-Methyl-5-thio-D-ribose 1-phosphate; S-Methyl-5-thio-D-ribulose 1-phosphate; Nicotianamine; Aminoacyl-L-methionine; S-Glutathionyl-L-cysteine; 3-Sulfinylpyruvate; 3-Sulfopyruvate; 3-Mercaptolactate; S-Sulfo-L-cysteine; Ethylene; 3-(Methylthio)propanoate; Sulfur dioxide; 1-Deoxy-D-xylulose 5-phosphate; HSO3-; (S)-3-Sulfolactate; (2R)-3-Sulfolactate; 1,2-Dihydroxy-5-(methylthio)pent-1-en-3-one; 2,3-Diketo-5-methylthiopentyl-1-phosphate; 2-Hydroxy-3-keto-5-methylthiopentenyl-1-phosphate; N-Acyl-L-homoserine lactone; 5'-S-Methyl-5'-thioinosine; gamma-L-Glutamyl-L-2-aminobutyrate; Ophthalmate; S-Methyl-1-thio-D-xylulose 5-phosphate

Name of this pathway: Cysteine and methionine metabolism - Rhizobium etli CIAT 652
KEGG pathway rec00270
Class: Metabolism > Amino acid metabolism

Cysteine and methionine are sulfur-containing amino acids. Cysteine is synthesized from serine through different pathways in different organism groups. In bacteria and plants, cysteine is converted from serine (via acetylserine) by transfer of hydrogen sulfide. In animals, methionine-derived homocysteine is used as sulfur source and its condensation product with serine (cystathionine) is converted to cysteine. Cysteine is metabolized to pyruvate in multiple routes. Methionine is an essential amino acid, which animals cannot synthesize. In bacteria and plants, methionine is synthesized from aspartate. S-Adenosylmethionine (SAM), synthesized from methionine and ATP, is a methyl group donor in many important transfer reactions including DNA methylation for regulation of gene expression. SAM may also be used to regenerate methionine in the methionine salvage pathway.

[Modules complete in this genome]
  Cysteine biosynthesis, serine => cysteine (M00021)

[Related pathways]
  Glycolysis / Gluconeogenesis; Alanine, aspartate and glutamate metabolism; Glycine, serine and threonine metabolism; Valine, leucine and isoleucine biosynthesis; Taurine and hypotaurine metabolism; Glutathione metabolism; Pyruvate metabolism; Propanoate metabolism; Pantothenate and CoA biosynthesis; Terpenoid backbone biosynthesis; Sulfur metabolism
